One subsystem of Lactobacillus plantarum strain RI-162 (Tjmoutinho/Lactobacillus), a genome-scale metabolic model of Lactiplantibacillus plantarum: 3 reactions and 1 gene.
The model file names no subsystems; reactions are grouped by the subsystem or pathway that their identifiers have in BiGG, VMH, KEGG or MetaCyc, so a group may be only a fragment of its pathway.

1. rxn07312, EC 2.1.1.41
   S-Adenosyl-L-methionine + Cycloartenol <=> S-Adenosyl-homocysteine + H+ + 24-Methylenecycloartanol  (cytosol)
   Genes: 1590_._356_._peg_._1836

2. S-Adenosyl-L-methionine:zymosterol C-methyltransferase, EC 2.1.1.41
   S-Adenosyl-L-methionine + Zymosterol <=> S-Adenosyl-homocysteine + H+ + Fecosterol  (cytosol)
   Genes: 1590_._356_._peg_._1836

3. (S)-2,3-Epoxysqualene mutase (cyclizing, lanosterol-forming), EC 5.4.99.7
   Lanosterol => Squalene 2,3-oxide  (cytosol)

Subsystem: Steroid biosynthesis